Cardiolipin Biosynthesis CL(18:0/22:5(4Z,7Z,10Z,13Z,16Z)/20:3(11Z,14Z,17Z)/20:3(11Z,14Z,17Z)) (SMP0651297)

Organism: Rattus norvegicus
Category: Metabolite Pathway / Metabolic

Summary:
Cardiolipin (CL) is an important component of the inner mitochondrial membrane where it constitutes about 20% of the total lipid composition. It is essential for the optimal function of numerous enzymes that are involved in mitochondrial energy metabolism (Wikipedia). Cardiolipin biosynthesis occurs mainly in the mitochondria, but there also exists an alternative synthesis route for CDP-diacylglycerol that takes place in the endoplasmic reticulum. This second route may supplement this pathway. All membrane-localized enzymes are coloured dark green in the image. First, dihydroxyacetone phosphate (or glycerone phosphate) from glycolysis is used by the cytosolic enzyme glycerol-3-phosphate dehydrogenase [NAD(+)] to synthesize sn-glycerol 3-phosphate. Second, the mitochondrial outer membrane enzyme glycerol-3-phosphate acyltransferase esterifies an acyl-group to the sn-1 position of sn-glycerol 3-phosphate to form 1-acyl-sn-glycerol 3-phosphate (lysophosphatidic acid or LPA). Third, the enzyme 1-acyl-sn-glycerol-3-phosphate acyltransferase converts LPA into phosphatidic acid (PA or 1,2-diacyl-sn-glycerol 3-phosphate) by esterifying an acyl-group to the sn-2 position of the glycerol backbone. PA is then transferred to the inner mitochondrial membrane to continue cardiolipin synthesis. Fourth, magnesium-dependent phosphatidate cytidylyltransferase catalyzes the conversion of PA into CDP-diacylglycerol. Fifth, CDP-diacylglycerol--glycerol-3-phosphate 3-phosphatidyltransferase synthesizes phosphatidylglycerophosphate (PGP). Sixth, phosphatidylglycerophosphatase and protein-tyrosine phosphatase dephosphorylates PGP to form phosphatidylglycerol (PG). Last, cardiolipin synthase catalyzes the synthesis of cardiolipin by transferring a phosphatidyl group from a second CDP-diacylglycerol to PG. It requires a divalent metal cation cofactor.

References:
PMID 15057822, PMID 22673903, PMID 15489334, PMID 15632090